Path2Models BMID000000141555: Arachidonic acid metabolism
Organism: Staphylococcus aureus (strain MRSA252)
3 reactions and 3 genes.
The model assigns no subsystems; reactions are grouped by the KEGG pathway of their KEGG reaction, so a group may be only a fragment of its pathway. Arrows are two-way because the pipeline did not curate directions.

- 15(S)-HPETE(1-) + 2 glutathione ⇌ glutathione disulfide(2-) + H2O + 15(S)-HETE(1-) in the intracellular. Glutathione: 15-HPETE oxidoreductase (EC 1.11.1.9), encoded by SAR1280 or SAR2699. KEGG R07035.
- 2 glutathione + 5(S)-HPTE ⇌ glutathione disulfide(2-) + H2O + 5-hydroxy-6E,8Z,11Z,14Z-icosatetraenoate in the intracellular. Glutathione: 5-HPETE oxidoreductase (EC 1.11.1.9), encoded by SAR1280 or SAR2699. KEGG R07034.
- H(+) + an L-amino acid + leukotriene C4 ⇌ 5-L-glutamyl amino acid + leukotriene D4 in the intracellular. (5-Glutamyl)-peptide:amino-acid 5-glutamyltransferase (EC 2.3.2.2), encoded by SAR0202. KEGG R03867.